1581050.0 (lanl/friendlyNets): Terpenoid backbone biosynthesis
Organism: Corynebacterium sp. HMSC04H06
16 reactions and 11 genes.
The model file names no subsystems; reactions are grouped by the subsystem or pathway that their identifiers have in BiGG, VMH, KEGG or MetaCyc, so a group may be only a fragment of its pathway.

1. 1-Deoxy-D-xylulose-5-phosphate isomeroreductase (rxn03958_c0), EC 1.1.1.267
   2-C-methyl-D-erythritol4-phosphate + NADP ⇌ 1-deoxy-D-xylulose5-phosphate + NADPH + H+  (cytosol)
   Genes: WP_070769461.1

2. CTP: 2-C-Methyl-D-erythritol 4-phosphate cytidylyltransferase (rxn03907_c0), EC 2.7.7.60
   CTP + 2-C-methyl-D-erythritol4-phosphate → PPi + 4--cytidine5-diphospho-2-C-methyl-D-erythritol  (cytosol)
   Genes: WP_070768650.1

3. ATP:4-(Cytidine 5'-diphospho)-2-C-methyl-D-erythritol 2-phosphotransferase (rxn03908_c0), EC 2.7.1.148
   4--cytidine5-diphospho-2-C-methyl-D-erythritol + ATP → ADP + H+ + 2-phospho-4--cytidine5-diphospho-2-C-methyl-D-erythritol  (cytosol)
   Genes: WP_070769596.1

4. 2-Phospho-4-(cytidine 5'-diphospho)-2-C-methyl-D-erythritol CMP-lyase (cyclizing) (rxn03910_c0), EC 4.6.1.12
   2-phospho-4--cytidine5-diphospho-2-C-methyl-D-erythritol ⇌ 2-C-methyl-D-erythritol2-4-cyclodiphosphate + CMP  (cytosol)
   Genes: WP_070768649.1

5. (E)-4-hydroxy-3-methylbut-2-en-1-yl-diphosphate:oxidized ferredoxinoxidoreductase (hydrating) (rxn14070_c0), EC 1.17.7.1
   2 H+ + 2-C-methyl-D-erythritol2-4-cyclodiphosphate + 2 Reducedferredoxin → H2O + 1-Hydroxy-2-methyl-2-butenyl 4-diphosphate + 2 Oxidizedferredoxin  (cytosol)

6. 1-hydroxy-2-methyl-2-(E)-butenyl 4-diphosphate reductase (dmpp) (rxn08352_c0), EC 1.17.1.2
   1-Hydroxy-2-methyl-2-butenyl 4-diphosphate + NADH + H+ → H2O + NAD + DMAPP  (cytosol)
   Genes: WP_070767934.1

7. Isopentenyl-diphosphate delta3-delta2-isomerase (rxn00830_c0), EC 5.3.3.2
   Isopentenyldiphosphate ⇌ DMAPP  (cytosol)
   Genes: WP_070767786.1 or WP_083319132.1

8. Dimethylallyl-diphosphate:isopentenyl-diphosphate (rxn01213_c0), EC 2.5.1.1
   Isopentenyldiphosphate + DMAPP → PPi + H+ + Geranyldiphosphate  (cytosol)

9. geranyl-diphosphate:isopentenyl-diphosphate transtransferase (adding 7 isopentenyl units) (rxn16110_c0), EC 2.5.1.84
   Geranyldiphosphate + 7 Isopentenyldiphosphate → 7 PPi + 7 H+ + Solanesyl diphosphate  (cytosol)
   Genes: WP_070768164.1

10. Z-farnesyl diphosphate synthase (rxn14126_c0), EC 2.5.1.68
   Isopentenyldiphosphate + Geranyldiphosphate → PPi + H+ + (2Z,6E)-Farnesyl diphosphate  (cytosol)
   Genes: WP_070767919.1

11. (2Z,6E)-farnesyl-diphosphate:isopentenyl-diphosphate farnesylcistransferase (adding 7 isopentenyl units) (rxn16106_c0), EC 2.5.1.86
   (2Z,6E)-Farnesyl diphosphate + 7 Isopentenyldiphosphate → (2Z,6Z,10Z,14Z,18Z,22Z,26Z,30Z,34E)-Decaprenyl diphosphate + 7 PPi + 7 H+  (cytosol)
   Genes: WP_246819251.1

12. Geranyl-diphosphate:isopentenyl-diphosphate geranyltrans-transferase (rxn01466_c0), EC 2.5.1.10
   Isopentenyldiphosphate + Geranyldiphosphate → PPi + H+ + Farnesyldiphosphate  (cytosol)

13. trans,trans-Farnesyl-diphosphate:isopentenyl-diphosphate farnesyltranstransferase (rxn01486_c0), EC 2.5.1.29
   Isopentenyldiphosphate + Farnesyldiphosphate → Geranylgeranyl diphosphate + PPi + H+  (cytosol)
   Genes: WP_070767720.1

14. geranylgeranyl-diphosphate:isopentenyl-diphosphate transferase (adding 2 isopentenyl units) (rxn16107_c0), EC 2.5.1.82
   2 Isopentenyldiphosphate + Geranylgeranyl diphosphate → 2 PPi + 2 H+ + all-trans-Hexaprenyl diphosphate  (cytosol)

15. isopentenyl-diphosphate:NAD(P)+ oxidoreductase (rxn04113_c0), EC 1.17.1.2
   NADPH + H+ + 1-Hydroxy-2-methyl-2-butenyl 4-diphosphate → H2O + NADP + Isopentenyldiphosphate  (cytosol)
   Genes: WP_070767934.1

16. (2E,6E)-farnesyl-diphosphate:isopentenyl-diphosphate cistransferase (adding 8 isopentenyl units) (rxn04308_c0), EC 2.5.1.31
   7 Isopentenyldiphosphate + trans,trans,cis-Geranylgeranyl diphosphate → 7 PPi + 7 H+ + Bactoprenyl diphosphate  (cytosol)